PWY-8017-2 in an organism or community that the file does not name
Subsystem of GCA_023347275.1 (dienerlab/2026_strain_course), a genome-scale metabolic model of an organism or community that the file does not name. It holds 12 reactions and 5 genes.

1. L-Aspartate:2-oxoglutarate aminotransferase, EC 2.6.1.1, 2.6.1.57, 2.6.1.27
   2-Oxoglutarate + L-Aspartate ⇌ L-Glutamate + Oxaloacetate  (cytosol)
   Genes: CP094468_1_1267 or CP094468_1_2334 or CP094468_1_872

2. L-Tryptophan:2-oxoglutarate aminotransferase, EC 2.6.1.1, 2.6.1.57, 2.6.1.27
   2-Oxoglutarate + L-Tryptophan ⇌ L-Glutamate + Indolepyruvate  (cytosol)
   Genes: CP094468_1_1267 or CP094468_1_2334 or CP094468_1_872

3. L-Phenylalanine:2-oxoglutarate aminotransferase, EC 2.6.1.1, 2.6.1.57, 2.6.1.27
   2-Oxoglutarate + L-Phenylalanine ⇌ L-Glutamate + Phenylpyruvate  (cytosol)
   Genes: CP094468_1_1267 or CP094468_1_2334 or CP094468_1_872

4. L-Tyrosine:2-oxoglutarate aminotransferase, EC 2.6.1.1, 2.6.1.57, 2.6.1.27
   2-Oxoglutarate + L-Tyrosine ⇌ L-Glutamate + p-hydroxyphenylpyruvate  (cytosol)
   Genes: CP094468_1_1267 or CP094468_1_2334 or CP094468_1_872

5. L-Cysteine:2-oxoglutarate aminotransferase, EC 2.6.1.1, 2.6.1.57, 2.6.1.27
   2-Oxoglutarate + L-Cysteine ⇌ L-Glutamate + Mercaptopyruvate  (cytosol)
   Genes: CP094468_1_1267 or CP094468_1_2334 or CP094468_1_872

6. L-Cysteate:2-oxoglutarate aminotransferase, EC 2.6.1.1, 2.6.1.57, 2.6.1.27
   2-Oxoglutarate + L-Cysteate ⇌ L-Glutamate + 3-Sulfopyruvate  (cytosol)
   Genes: CP094468_1_1267 or CP094468_1_2334 or CP094468_1_872

7. 3-Sulfino-L-alanine:2-oxoglutarate aminotransferase, EC 2.6.1.1, 2.6.1.57, 2.6.1.27
   2-Oxoglutarate + 3-Sulfinoalanine ⇌ L-Glutamate + 3-Sulfinopyruvate  (cytosol)
   Genes: CP094468_1_1267 or CP094468_1_2334 or CP094468_1_872

8. 5-Hydroxy-L-tryptophan:2-oxoglutarate aminotransferase, EC 2.6.1.1, 2.6.1.57, 2.6.1.27
   2-Oxoglutarate + 5-Hydroxy-L-tryptophan ⇌ L-Glutamate + 5-Hydroxyindolepyruvate  (cytosol)
   Genes: CP094468_1_1267 or CP094468_1_2334 or CP094468_1_872

9. L-erythro-4-Hydroxyglutamate:2-oxoglutarate aminotransferase, EC 2.6.1.1, 2.6.1.57, 2.6.1.27
   2-Oxoglutarate + (2S,4R)-2-amino-4-hydroxypentanedioate ⇌ L-Glutamate + (2R)-2-hydroxy-4-oxopentanedioate  (cytosol)
   Genes: CP094468_1_1267 or CP094468_1_2334 or CP094468_1_872

10. 3-(aryl)acrylate reductase, EC 1.3.8.15
   ETF-Reduced + (E)-Cinnamate → H+ + ETF-Oxidized + Phenylpropanoate  (cytosol)
   Genes: CP094468_1_1902 or CP094468_1_800

11. 3-(aryl)acrylate reductase, EC 1.3.8.15
   ETF-Reduced + (2E)-3-(1H-indol-3-yl)prop-2-enoate → H+ + ETF-Oxidized + 3-(1H-indol-3-yl)propanoate  (cytosol)
   Genes: CP094468_1_1902 or CP094468_1_800

12. 3-(aryl)acrylate reductase, EC 1.3.8.15
   ETF-Reduced + 4-Coumarate → H+ + ETF-Oxidized + Phloretate  (cytosol)
   Genes: CP094468_1_1902 or CP094468_1_800